reduced_model_S39 (LewisLabUCSD/iCHO3K): CHONDROITIN SYNTHESIS
Organism: an organism or community that the file does not name
42 reactions and 40 genes.

1. UDP-D-galactose:D-xylose galactosyltransferase, Golgi apparatus (GALTg)
   udpgalactose + xyl-l-ser (protein) → H+ + udp c9h11n2o12p2 + gal-xyl-l-ser (protein)  (Golgi apparatus)
   Genes: B4galt7

2. UDP-D-galactose:galactosylxylose galactosyltransferase, Golgi apparatus (GALT2g), EC 2.4.1.134
   udpgalactose + gal-xyl-l-ser (protein) → H+ + udp c9h11n2o12p2 + (gal)2-xyl-l-ser (protein)  (Golgi apparatus)
   Genes: B3galt6

3. UDP-D-glucuronate:galactosylgalactosylxylose glucuronosyltransferase, Golgi apparatus (GLCATg)
   udp-d-glucuronate + (gal)2-xyl-l-ser (protein) → H+ + udp c9h11n2o12p2 + chondroitin sulfate/heparan sulfate linkage region (glca-(gal)2-xyl-l-ser (protein))  (Golgi apparatus)
   Genes: B3gat1 or B3gat3 or B3gat2

4. UDPGal-chondroitin acetylgalactosaminyltransferase I, Golgi (GALNACT1g)
   udp-n-acetyl-d-galactosamine + chondroitin sulfate/heparan sulfate linkage region (glca-(gal)2-xyl-l-ser (protein)) → H+ + udp c9h11n2o12p2 + chondroitin sulfate precursor (galnac-glca-(gal)2-xyl-l-ser (protein))  (Golgi apparatus)
   Genes: Csgalnact1 or Csgalnact2

5. chondroitin 4-sulfotransferase, Golgi apparatus (S4T1g)
   2 3'-phosphoadenosine 5'-phosphosulfate; (2r,3s,4r,5r)-5-(6-amino-9h-purin-9-yl)-4-hydroxy-2-({[(sulfonatooxy)phosphinato]oxy}methyl)oxolan-3-yl phosphate + chondroitin sulfate precursor (galnac-glca-(gal)2-xyl-l-ser (protein)) → 2 H+ + 2 adenosine 3',5'-bismonophosphate + chondroitin sulfate a (galnac4s-glca), b (idoa2s-galnac4s), and e (galnac4,6dis-glca), precursor 1  (Golgi apparatus)
   Genes: Chst12 or Chst14 or Chst13 or Chst11

6. chondroitin glucuronyltransferase II, Golgi apparatus (GLCAT2g)
   udp-d-glucuronate + chondroitin sulfate a (galnac4s-glca), b (idoa2s-galnac4s), and e (galnac4,6dis-glca), precursor 1 → H+ + udp c9h11n2o12p2 + chondroitin sulfate a (galnac4s-glca) and b (idoa2s-galnac4s), precursor 2  (Golgi apparatus)
   Genes: (Chsy1 and Chpf) or (Chsy3 and Chpf) or (Chsy1 and Chpf2) or (Chsy3 and Chpf2)

7. uridine diphosphoacetylgalactosamine-chondroitin acetylgalactosaminyltransferase II, Golgi (GALNACT2g)
   udp-n-acetyl-d-glucosamine + chondroitin sulfate a (galnac4s-glca) and b (idoa2s-galnac4s), precursor 2 → H+ + udp c9h11n2o12p2 + chondroitin sulfate a (galnac4s-glca) and b (idoa2s-galnac4s), precursor 3  (Golgi apparatus)
   Genes: (Chsy1 and Chpf) or (Chsy3 and Chpf) or Csgalnact2 or Csgalnact1

8. chondroitin-glucuronate 5-epimerase (GLCAE1g)
   chondroitin sulfate a (galnac4s-glca) and b (idoa2s-galnac4s), precursor 3 → chondroitin sulfate b (idoa2s-galnac4s), precursor 4  (Golgi apparatus)
   Genes: Dse

9. chondroitin 4-sulfotransferase, Golgi apparatus (S4T6g)
   3'-phosphoadenosine 5'-phosphosulfate; (2r,3s,4r,5r)-5-(6-amino-9h-purin-9-yl)-4-hydroxy-2-({[(sulfonatooxy)phosphinato]oxy}methyl)oxolan-3-yl phosphate + chondroitin sulfate b (idoa2s-galnac4s), precursor 4 → H+ + adenosine 3',5'-bismonophosphate + chondroitin sulfate b (idoa2s-galnac4s), precursor 5  (Golgi apparatus)
   Genes: Chst12 or Chst14 or Chst13 or Chst11

10. uronyl 2-sulfotransferase, Golgi (S2T3g)
   3'-phosphoadenosine 5'-phosphosulfate; (2r,3s,4r,5r)-5-(6-amino-9h-purin-9-yl)-4-hydroxy-2-({[(sulfonatooxy)phosphinato]oxy}methyl)oxolan-3-yl phosphate + chondroitin sulfate b (idoa2s-galnac4s), precursor 5 → H+ + adenosine 3',5'-bismonophosphate + chondroitin sulfate b / dermatan sulfate (idoa2s-galnac4s) proteoglycan  (Golgi apparatus)
   Genes: Ust

11. chondroitin 4-sulfotransferase, Golgi apparatus (S4T2g)
   3'-phosphoadenosine 5'-phosphosulfate; (2r,3s,4r,5r)-5-(6-amino-9h-purin-9-yl)-4-hydroxy-2-({[(sulfonatooxy)phosphinato]oxy}methyl)oxolan-3-yl phosphate + chondroitin sulfate a (galnac4s-glca) and b (idoa2s-galnac4s), precursor 3 → H+ + adenosine 3',5'-bismonophosphate + chondroitin sulfate a (galnac4s-glca) proteoglycan  (Golgi apparatus)
   Genes: Chst12 or Chst14 or Chst13 or Chst11

12. chondroitin 6-sulfotransferase, Golgi apparatus (S6T19g)
   2 3'-phosphoadenosine 5'-phosphosulfate; (2r,3s,4r,5r)-5-(6-amino-9h-purin-9-yl)-4-hydroxy-2-({[(sulfonatooxy)phosphinato]oxy}methyl)oxolan-3-yl phosphate + chondroitin sulfate precursor (galnac-glca-(gal)2-xyl-l-ser (protein)) → 2 H+ + 2 adenosine 3',5'-bismonophosphate + chondroitin sulfate c (galnac6s-glca) and d (glcnac6s-glca2s), precursor 1  (Golgi apparatus)
   Genes: Hs6st3 or Hs6st1 or Hs6st2

13. chondroitin glucuronyltransferase II, Golgi apparatus (GLCAT3g)
   udp-d-glucuronate + chondroitin sulfate c (galnac6s-glca) and d (glcnac6s-glca2s), precursor 1 → H+ + udp c9h11n2o12p2 + chondroitin sulfate c (galnac6s-glca), precursor 2  (Golgi apparatus)
   Genes: (Chsy1 and Chpf) or (Chsy3 and Chpf) or (Chsy1 and Chpf2) or (Chsy3 and Chpf2)

14. uridine diphosphoacetylgalactosamine-chondroitin acetylgalactosaminyltransferase II, Golgi (GALNACT3g)
   udp-n-acetyl-d-glucosamine + chondroitin sulfate c (galnac6s-glca), precursor 2 → H+ + udp c9h11n2o12p2 + chondroitin sulfate c (galnac6s-glca), precursor 3  (Golgi apparatus)
   Genes: (Chsy1 and Chpf) or (Chsy3 and Chpf) or Csgalnact2 or Csgalnact1

15. chondroitin 6-sulfotransferase, Golgi apparatus (S6T20g)
   3'-phosphoadenosine 5'-phosphosulfate; (2r,3s,4r,5r)-5-(6-amino-9h-purin-9-yl)-4-hydroxy-2-({[(sulfonatooxy)phosphinato]oxy}methyl)oxolan-3-yl phosphate + chondroitin sulfate c (galnac6s-glca), precursor 3 → H+ + adenosine 3',5'-bismonophosphate + chondroitin sulfate c (galnac6s-glca) proteoglycan  (Golgi apparatus)
   Genes: Hs6st3 or Hs6st1 or Hs6st2

16. chondroitin 2-sulfotransferase, Golgi (S2T1g)
   3'-phosphoadenosine 5'-phosphosulfate; (2r,3s,4r,5r)-5-(6-amino-9h-purin-9-yl)-4-hydroxy-2-({[(sulfonatooxy)phosphinato]oxy}methyl)oxolan-3-yl phosphate + chondroitin sulfate c (galnac6s-glca) and d (glcnac6s-glca2s), precursor 1 → H+ + adenosine 3',5'-bismonophosphate + chondroitin sulfate d (glcnac6s-glca2s) precursor 2  (Golgi apparatus)
   Genes: Ust

17. chondroitin glucuronyltransferase II, Golgi apparatus (GLCAT4g)
   udp-d-glucuronate + chondroitin sulfate d (glcnac6s-glca2s) precursor 2 → H+ + udp c9h11n2o12p2 + chondroitin sulfate d (glcnac6s-glca2s), precursor 3  (Golgi apparatus)
   Genes: (Chsy1 and Chpf) or (Chsy3 and Chpf) or (Chsy1 and Chpf2) or (Chsy3 and Chpf2)

18. uridine diphosphoacetylgalactosamine-chondroitin acetylgalactosaminyltransferase II, Golgi (GALNACT4g)
   udp-n-acetyl-d-glucosamine + chondroitin sulfate d (glcnac6s-glca2s), precursor 3 → H+ + udp c9h11n2o12p2 + chondroitin sulfate d (glcnac6s-glca2s), precursor 4  (Golgi apparatus)
   Genes: (Chsy1 and Chpf) or (Chsy3 and Chpf) or Csgalnact2 or Csgalnact1

19. chondroitin 6-sulfotransferase, Golgi apparatus (S6T21g)
   3'-phosphoadenosine 5'-phosphosulfate; (2r,3s,4r,5r)-5-(6-amino-9h-purin-9-yl)-4-hydroxy-2-({[(sulfonatooxy)phosphinato]oxy}methyl)oxolan-3-yl phosphate + chondroitin sulfate d (glcnac6s-glca2s), precursor 4 → H+ + adenosine 3',5'-bismonophosphate + chondroitin sulfate d (glcnac6s-glca2s), precursor 5  (Golgi apparatus)
   Genes: Hs6st3 or Hs6st1 or Hs6st2

20. chondroitin 2-sulfotransferase, Golgi (S2T2g)
   3'-phosphoadenosine 5'-phosphosulfate; (2r,3s,4r,5r)-5-(6-amino-9h-purin-9-yl)-4-hydroxy-2-({[(sulfonatooxy)phosphinato]oxy}methyl)oxolan-3-yl phosphate + chondroitin sulfate d (glcnac6s-glca2s), precursor 5 → H+ + adenosine 3',5'-bismonophosphate + chondroitin sulfate d (glcnac6s-glca2s) proteoglycan  (Golgi apparatus)
   Genes: Ust

21. chondroitin 4-sulfotransferase, Golgi apparatus (S4T4g)
   2 3'-phosphoadenosine 5'-phosphosulfate; (2r,3s,4r,5r)-5-(6-amino-9h-purin-9-yl)-4-hydroxy-2-({[(sulfonatooxy)phosphinato]oxy}methyl)oxolan-3-yl phosphate + chondroitin sulfate c (galnac6s-glca) and d (glcnac6s-glca2s), precursor 1 → 2 H+ + 2 adenosine 3',5'-bismonophosphate + chondroitin sulfate e (galnac4,6dis-glca), precursor 2  (Golgi apparatus)

22. chondroitin glucuronyltransferase II, Golgi apparatus (GLCAT5g)
   udp-d-glucuronate + chondroitin sulfate e (galnac4,6dis-glca), precursor 2 → H+ + udp c9h11n2o12p2 + chondroitin sulfate e (galnac4,6dis-glca), precursor 3  (Golgi apparatus)
   Genes: (Chsy1 and Chpf) or (Chsy3 and Chpf) or (Chsy1 and Chpf2) or (Chsy3 and Chpf2)

23. uridine diphosphoacetylgalactosamine-chondroitin acetylgalactosaminyltransferase II, Golgi (GALNACT5g)
   udp-n-acetyl-d-glucosamine + chondroitin sulfate e (galnac4,6dis-glca), precursor 3 → H+ + udp c9h11n2o12p2 + chondroitin sulfate e (galnac4,6dis-glca), precursor 4  (Golgi apparatus)
   Genes: (Chsy1 and Chpf) or (Chsy3 and Chpf) or Csgalnact2 or Csgalnact1

24. chondroitin 4-sulfotransferase, Golgi apparatus (S4T3g)
   3'-phosphoadenosine 5'-phosphosulfate; (2r,3s,4r,5r)-5-(6-amino-9h-purin-9-yl)-4-hydroxy-2-({[(sulfonatooxy)phosphinato]oxy}methyl)oxolan-3-yl phosphate + chondroitin sulfate e (galnac4,6dis-glca), precursor 4 → H+ + adenosine 3',5'-bismonophosphate + chondroitin sulfate e (galnac4,6dis-glca), precursor 5a  (Golgi apparatus)
   Genes: Chst12 or Chst14 or Chst13 or Chst11

25. chondroitin 6-sulfotransferase, Golgi apparatus (S6T23g)
   3'-phosphoadenosine 5'-phosphosulfate; (2r,3s,4r,5r)-5-(6-amino-9h-purin-9-yl)-4-hydroxy-2-({[(sulfonatooxy)phosphinato]oxy}methyl)oxolan-3-yl phosphate + chondroitin sulfate e (galnac4,6dis-glca), precursor 5a → H+ + adenosine 3',5'-bismonophosphate + chondroitin sulfate e (galnac4,6dis-glca) proteoglycan  (Golgi apparatus)
   Genes: Chst7

26. alpha-N-acetylglucosaminyltransferase I, Golgi apparatus (GLCNACT1g_cho)
   udp-n-acetyl-d-glucosamine + chondroitin sulfate/heparan sulfate linkage region (glca-(gal)2-xyl-l-ser (protein)) → H+ + udp c9h11n2o12p2 + heparan sulfate, precursor 1  (Golgi apparatus)
   Genes: Extl3 or Extl2

27. heparan glucuronyltransferase II (GLCAT6g)
   udp-d-glucuronate + heparan sulfate, precursor 1 → H+ + udp c9h11n2o12p2 + heparan sulfate, precursor 2  (Golgi apparatus)
   Genes: Ext1 and Ext2

28. Alpha-N-acetylglucosaminyltransferase II (GLCNACT2g)
   udp-n-acetyl-d-glucosamine + heparan sulfate, precursor 2 → H+ + udp c9h11n2o12p2 + heparan sulfate, precursor 3  (Golgi apparatus)
   Genes: (Extl3 or Extl1 or Ext1) and Ext2

29. heparan glucuronyltransferase II (GLCAT7g)
   udp-d-glucuronate + heparan sulfate, precursor 3 → H+ + udp c9h11n2o12p2 + heparan sulfate, precursor 4  (Golgi apparatus)
   Genes: Ext1 and Ext2

30. alpha-N-acetylglucosaminyltransferase II (GLCNACT3g)
   udp-n-acetyl-d-glucosamine + heparan sulfate, precursor 4 → H+ + udp c9h11n2o12p2 + heparan sulfate, precursor 5  (Golgi apparatus)
   Genes: (Extl3 or Extl1 or Ext1) and Ext2

31. heparan glucuronyltransferase II (GLCAT8g)
   udp-d-glucuronate + heparan sulfate, precursor 5 → H+ + udp c9h11n2o12p2 + heparan sulfate, precursor 6  (Golgi apparatus)
   Genes: Ext1 and Ext2

32. alpha-N-acetylglucosaminyltransferase II (GLCNACT4g)
   udp-n-acetyl-d-glucosamine + heparan sulfate, precursor 6 → H+ + udp c9h11n2o12p2 + heparan sulfate, precursor 7  (Golgi apparatus)
   Genes: (Extl3 or Extl1 or Ext1) and Ext2

33. heparan glucuronyltransferase II (GLCAT9g)
   udp-d-glucuronate + heparan sulfate, precursor 7 → H+ + udp c9h11n2o12p2 + heparan sulfate, precursor 8  (Golgi apparatus)
   Genes: Ext1 and Ext2

34. alpha-N-acetylglucosaminyltransferase II (GLCNACT5g)
   udp-n-acetyl-d-glucosamine + heparan sulfate, precursor 8 → H+ + udp c9h11n2o12p2 + heparan sulfate, precursor 9  (Golgi apparatus)
   Genes: (Extl3 or Extl1 or Ext1) and Ext2

35. GlcNAc N-deacetylase / N-sulfotransferase (GLCNACDASg)
   4 h2o + 4 3'-phosphoadenosine 5'-phosphosulfate; (2r,3s,4r,5r)-5-(6-amino-9h-purin-9-yl)-4-hydroxy-2-({[(sulfonatooxy)phosphinato]oxy}methyl)oxolan-3-yl phosphate + heparan sulfate, precursor 9 → 4 H+ + 4 adenosine 3',5'-bismonophosphate + 4 acetate + heparan sulfate, precursor 10  (Golgi apparatus)
   Genes: LOC100758983 or LOC100762108 or Ndst1 or Ndst2

36. heparosan-N-sulfate-glucuronate 5-epimerase (GLCAE2g)
   heparan sulfate, precursor 10 → heparan sulfate, precursor 11  (Golgi apparatus)
   Genes: Glce

37. uronyl 2-sulfotransferase, Golgi (S2T4g)
   2 3'-phosphoadenosine 5'-phosphosulfate; (2r,3s,4r,5r)-5-(6-amino-9h-purin-9-yl)-4-hydroxy-2-({[(sulfonatooxy)phosphinato]oxy}methyl)oxolan-3-yl phosphate + heparan sulfate, precursor 11 → 2 H+ + 2 adenosine 3',5'-bismonophosphate + heparan sulfate, precursor 12  (Golgi apparatus)
   Genes: LOC100760748

38. heparan sulfate 6-sulfotransferase, Golgi apparatus (S6T25g)
   3 3'-phosphoadenosine 5'-phosphosulfate; (2r,3s,4r,5r)-5-(6-amino-9h-purin-9-yl)-4-hydroxy-2-({[(sulfonatooxy)phosphinato]oxy}methyl)oxolan-3-yl phosphate + heparan sulfate, precursor 12 → 3 H+ + 3 adenosine 3',5'-bismonophosphate + heparan sulfate, precursor 13  (Golgi apparatus)
   Genes: Hs6st3 or Hs6st1 or Hs6st2

39. heparin-glucosamine 3-O-sulfotransferase (S3T1g)
   3'-phosphoadenosine 5'-phosphosulfate; (2r,3s,4r,5r)-5-(6-amino-9h-purin-9-yl)-4-hydroxy-2-({[(sulfonatooxy)phosphinato]oxy}methyl)oxolan-3-yl phosphate + heparan sulfate, precursor 13 → H+ + adenosine 3',5'-bismonophosphate + heparan sulfate, precursor 14  (Golgi apparatus)
   Genes: Hs3st1 or Hs3st2 or LOC100770573 or Hs3st5 or Hs3st6

40. heparin-glucosamine 3-O-sulfotransferase (S3T2g)
   3'-phosphoadenosine 5'-phosphosulfate; (2r,3s,4r,5r)-5-(6-amino-9h-purin-9-yl)-4-hydroxy-2-({[(sulfonatooxy)phosphinato]oxy}methyl)oxolan-3-yl phosphate + heparan sulfate, precursor 14 → H+ + adenosine 3',5'-bismonophosphate + heparan sulfate, precursor 15  (Golgi apparatus)
   Genes: Hs3st1 or Hs3st2 or LOC100770573 or Hs3st5 or Hs3st6

41. heparin-glucosamine 3-O-sulfotransferase (S3T3g)
   3'-phosphoadenosine 5'-phosphosulfate; (2r,3s,4r,5r)-5-(6-amino-9h-purin-9-yl)-4-hydroxy-2-({[(sulfonatooxy)phosphinato]oxy}methyl)oxolan-3-yl phosphate + heparan sulfate, precursor 15 → H+ + adenosine 3',5'-bismonophosphate + heparan sulfate proteoglycan  (Golgi apparatus)
   Genes: Hs3st1 or Hs3st2 or LOC100770573 or Hs3st5 or Hs3st6

42. UDP-xylose:protein xylosyltransferase, endoplasmic reticulum (XYLTer)
   udp-d-xylose + protein-linked serine residue (glycosaminoglycan attachment site) → H+ + udp c9h11n2o12p2 + xyl-l-ser (protein)  (endoplasmic reticulum)
   Genes: Xylt1 or Xylt2 or LOC107980432